Biosynthesis of secondary metabolites - Caballeronia sp. SBC2 (part 2 of 3)
KEGG pathway caba01110
Organism: Caballeronia sp. SBC2 (Prokaryotes > Bacteria > Betaproteobacteria > Caballeronia)
Projected from a reference pathway through KEGG orthologs, so not all of it need apply to this organism.

C5 isoprenoid biosynthesis, non-mevalonate pathway (module M00096, partly present):
6) 2-C-Methyl-D-erythritol 2,4-cyclodiphosphate <=> 1-Hydroxy-2-methyl-2-butenyl 4-diphosphate. 2-C-Methyl-D-erythritol 2,4-cyclodiphosphate + 2 Reduced ferredoxin <=> 1-Hydroxy-2-methyl-2-butenyl 4-diphosphate + H2O + 2 Oxidized ferredoxin (R08689, EC 1.17.7.1). Catalysed by (E)-4-hydroxy-3-methylbut-2-enyl-diphosphate synthase: ispG (SBC2_20940). Alternatively: 1-Hydroxy-2-methyl-2-butenyl 4-diphosphate + H2O + Oxidized flavodoxin <=> 2-C-Methyl-D-erythritol 2,4-cyclodiphosphate + Reduced flavodoxin (R10859, EC 1.17.7.3). Catalysed by (E)-4-hydroxy-3-methylbut-2-enyl-diphosphate synthase: ispG.
7) 1-Hydroxy-2-methyl-2-butenyl 4-diphosphate <=> Isopentenyl diphosphate. 1-Hydroxy-2-methyl-2-butenyl 4-diphosphate + 2 Reduced ferredoxin + 2 H+ <=> Isopentenyl diphosphate + 2 Oxidized ferredoxin + H2O (R05884, EC 1.17.7.4). Catalysed by 4-hydroxy-3-methylbut-2-en-1-yl diphosphate reductase: ispH_1 (SBC2_07660), ispH_2 (SBC2_70290).
8) Isopentenyl diphosphate <=> Dimethylallyl diphosphate. Reaction R01123. No gene is listed for this step.

Lysine biosynthesis, DAP aminotransferase pathway, aspartate => lysine (module M00527, partly present):
1) L-Aspartate <=> 4-Phospho-L-aspartate. Reaction R00480 (lysC), as in step 1 of module M00018.
2) 4-Phospho-L-aspartate <=> L-Aspartate 4-semialdehyde. Reaction R02291 (asd), as in step 2 of module M00018.
3) L-Aspartate 4-semialdehyde <=> (2S,4S)-4-Hydroxy-2,3,4,5-tetrahydrodipicolinate. L-Aspartate 4-semialdehyde + Pyruvate <=> (2S,4S)-4-Hydroxy-2,3,4,5-tetrahydrodipicolinate + H2O (R10147, EC 4.3.3.7). Catalysed by 4-hydroxy-tetrahydrodipicolinate synthase: dapA_1 (SBC2_09030), dapA_2 (SBC2_13610), dapA_4 (SBC2_42410), dapA_5 (SBC2_46570), yagE (SBC2_62040), dapA_7 (SBC2_82350).
4) (2S,4S)-4-Hydroxy-2,3,4,5-tetrahydrodipicolinate <=> 2,3,4,5-Tetrahydrodipicolinate. 2,3,4,5-Tetrahydrodipicolinate + NAD+ + H2O <=> (2S,4S)-4-Hydroxy-2,3,4,5-tetrahydrodipicolinate + NADH + H+ (R04198, EC 1.17.1.8). Catalysed by 4-hydroxy-tetrahydrodipicolinate reductase: dapB (SBC2_05180). Alternatively: 2,3,4,5-Tetrahydrodipicolinate + NADP+ + H2O <=> (2S,4S)-4-Hydroxy-2,3,4,5-tetrahydrodipicolinate + NADPH + H+ (R04199, EC 1.17.1.8). Catalysed by 4-hydroxy-tetrahydrodipicolinate reductase: dapB.
5) 2,3,4,5-Tetrahydrodipicolinate <=> LL-2,6-Diaminoheptanedioate. Reaction R07613. No gene is listed for this step.
6) LL-2,6-Diaminoheptanedioate <=> meso-2,6-Diaminoheptanedioate (R02735, EC 5.1.1.7). Catalysed by diaminopimelate epimerase: dapF (SBC2_00840).
7) meso-2,6-Diaminoheptanedioate <=> L-Lysine. meso-2,6-Diaminoheptanedioate <=> L-Lysine + CO2 (R00451, EC 4.1.1.20). Catalysed by diaminopimelate decarboxylase: lysA (SBC2_32450).

Ornithine-ammonia cycle (module M00978, partly present):
1) Ammonia <=> L-Glutamine. ATP + L-Glutamate + Ammonia <=> ADP + Orthophosphate + L-Glutamine (R00253, EC 6.3.1.2). Catalysed by glutamine synthetase: SBC2_13000, glnA (SBC2_22740).
2) L-Glutamine <=> Carbamoyl phosphate. 2 ATP + L-Glutamine + HCO3- + H2O <=> 2 ADP + Orthophosphate + L-Glutamate + Carbamoyl phosphate (R00575, EC 6.3.5.5). Catalysed by carbamoyl-phosphate synthase large subunit: carB (SBC2_25480); carbamoyl-phosphate synthase small subunit: carA_1 (SBC2_25490).
3) Carbamoyl phosphate <=> L-Citrulline. Carbamoyl phosphate + L-Ornithine <=> Orthophosphate + L-Citrulline (R01398, EC 2.1.3.3). Catalysed by ornithine carbamoyltransferase: argI (SBC2_29610), arcB_4 (SBC2_80820).
4) L-Citrulline <=> N-(L-Arginino)succinate. ATP + L-Citrulline + L-Aspartate <=> AMP + Diphosphate + N-(L-Arginino)succinate (R01954, EC 6.3.4.5). Catalysed by argininosuccinate synthase: argG (SBC2_29620).
5) N-(L-Arginino)succinate <=> L-Arginine. N-(L-Arginino)succinate <=> Fumarate + L-Arginine (R01086, EC 4.3.2.1). Catalysed by argininosuccinate lyase: argH_1 (SBC2_08440), argH_2 (SBC2_39440), argH_3 (SBC2_59850), argH_4 (SBC2_60500).
6) L-Arginine <=> CO2 + Ammonia. Reaction R13308. No gene is listed for this step.

C10-C20 isoprenoid biosynthesis, bacteria (module M00364, partly present):
1) Dimethylallyl diphosphate + Isopentenyl diphosphate <=> Geranyl diphosphate. Dimethylallyl diphosphate + Isopentenyl diphosphate <=> Diphosphate + Geranyl diphosphate (R01658, EC 2.5.1.1). Catalysed by farnesyl diphosphate synthase: ispA (SBC2_56890).
2) Geranyl diphosphate + Isopentenyl diphosphate <=> trans,trans-Farnesyl diphosphate. Geranyl diphosphate + Isopentenyl diphosphate <=> Diphosphate + trans,trans-Farnesyl diphosphate (R02003, EC 2.5.1.10). Catalysed by farnesyl diphosphate synthase: ispA.
3) trans,trans-Farnesyl diphosphate + Isopentenyl diphosphate <=> Geranylgeranyl diphosphate. Reaction R02061. No gene is listed for this step.

Further reactions:
  3-Oxo-OPC8-CoA <=> OPC6-CoA. OPC6-CoA + Acetyl-CoA <=> CoA + 3-Oxo-OPC8-CoA (R07891, EC 2.3.1.16). Catalysed by acetyl-CoA acyltransferase: fadA_2 (SBC2_18570), pcaF_2 (SBC2_48890), fadA_3 (SBC2_48950), fadA_1 (SBC2_03880).
  3-Oxo-OPC6-CoA <=> OPC4-CoA. OPC4-CoA + Acetyl-CoA <=> CoA + 3-Oxo-OPC6-CoA (R07895, EC 2.3.1.16). Catalysed by acetyl-CoA acyltransferase: fadA_2, pcaF_2, fadA_3, fadA_1.
  3-Oxo-OPC4-CoA <=> (+)-7-Isojasmonic acid CoA. (+)-7-Isojasmonic acid CoA + Acetyl-CoA <=> CoA + 3-Oxo-OPC4-CoA (R07899, EC 2.3.1.16). Catalysed by acetyl-CoA acyltransferase: fadA_2, pcaF_2, fadA_3, fadA_1.
  Geranylgeranyl diphosphate <=> Prephytoene diphosphate. 2 Geranylgeranyl diphosphate <=> Diphosphate + Prephytoene diphosphate (R02065, EC 2.5.1.32). Catalysed by 15-cis-phytoene synthase: crtB (SBC2_16750).
  Prephytoene diphosphate <=> 15-cis-Phytoene. Prephytoene diphosphate <=> Diphosphate + 15-cis-Phytoene (R04218, EC 2.5.1.32). Catalysed by 15-cis-phytoene synthase: crtB.
  Acetyl-CoA <=> Acetoacetyl-CoA. 2 Acetyl-CoA <=> CoA + Acetoacetyl-CoA (R00238, EC 2.3.1.16, 2.3.1.9). Catalysed by acetyl-CoA C-acetyltransferase: thlA_1 (SBC2_01850), bktB_1 (SBC2_09090), fadA_2, bktB_2 (SBC2_20660), phaA (SBC2_20710), fadI (SBC2_21980), pcaF_2, fadA_3, bktB_3 (SBC2_52180), thlA_2 (SBC2_68930); acetyl-CoA acyltransferase: fadA_2, pcaF_2, fadA_3, fadA_1.
  trans-Anhydromevalonate 5-phosphate <=> Isopentenyl phosphate. trans-Anhydromevalonate 5-phosphate <=> Isopentenyl phosphate + CO2 (R12895, EC 4.1.1.126). Catalysed by flavin prenyltransferase: ubiX_1, ubiX_2.
  (5S,6S)-6-Amino-5-hydroxycyclohexa-1,3-diene-1-carboxylate <=> (1R,6S)-6-Amino-5-oxocyclohex-2-ene-1-carboxylate (R09707, EC 5.3.3.17). Catalysed by trans-2,3-dihydro-3-hydroxyanthranilate isomerase: phzF (SBC2_51880).
  Demethylmenaquinol <=> Menaquinol. Demethylmenaquinol + S-Adenosyl-L-methionine <=> Menaquinol + S-Adenosyl-L-homocysteine (R09736, EC 2.1.1.163). Catalysed by demethylmenaquinone methyltransferase / 2-methoxy-6-polyprenyl-1,4-benzoquinol methylase: ubiE.
  3,4-Dihydroxy-L-phenylalanine <=> 4,5-seco-Dopa. 3,4-Dihydroxy-L-phenylalanine + Oxygen <=> 4,5-seco-Dopa (R08836, EC 1.13.11.-). Catalysed by 4,5-DOPA dioxygenase extradiol: ygiD (SBC2_31630).
  D-Fructose 6-phosphate <=> D-Mannose 6-phosphate. D-Mannose 6-phosphate <=> D-Fructose 6-phosphate (R00772, EC 5.3.1.8). Catalysed by mannose-1-phosphate guanylyltransferase / mannose-6-phosphate isomerase: algA_1 (SBC2_21380), algA_2 (SBC2_28180), algA_3 (SBC2_28480), algA_4 (SBC2_28780).
  D-Mannose 6-phosphate <=> D-Mannose 1-phosphate (R01818, EC 5.4.2.8). Catalysed by phosphomannomutase / phosphoglucomutase: algC (SBC2_27900).
  D-Mannose 1-phosphate <=> GDP-mannose. GTP + D-Mannose 1-phosphate <=> Diphosphate + GDP-mannose (R00885, EC 2.7.7.13). Catalysed by mannose-1-phosphate guanylyltransferase / mannose-6-phosphate isomerase: algA_1, algA_2, algA_3, algA_4.
  L-Galactose <=> L-Galactono-1,4-lactone. L-Galactose + NAD+ <=> L-Galactono-1,4-lactone + NADH + H+ (R07675, EC 1.1.1.122). Catalysed by D-threo-aldose 1-dehydrogenase: pld1 (SBC2_54830).
  Uroporphyrinogen III <=> Precorrin 2. 2 S-Adenosyl-L-methionine + Uroporphyrinogen III <=> 2 S-Adenosyl-L-homocysteine + Precorrin 2 (R03194, EC 2.1.1.107). Catalysed by uroporphyrin-III C-methyltransferase: sumT_1 (SBC2_08000), sumT_2 (SBC2_68240), sumT_3 (SBC2_72860); uroporphyrinogen III methyltransferase / synthase: SBC2_08500.
  Anthranilate <=> Anthraniloyl-CoA. ATP + Anthranilate + CoA <=> AMP + Diphosphate + Anthraniloyl-CoA (R00982, EC 6.2.1.32). Catalysed by 2-aminobenzoate-CoA ligase: bclA (SBC2_47200).
  Anthraniloyl-CoA <=> 2-Methylquinolin-4-ol. Anthraniloyl-CoA + 2 Malonyl-CoA <=> 2-Methylquinolin-4-ol + 3 CO2 + 3 CoA (R12049, EC 2.3.1.-). Catalysed by acyl carrier protein: SBC2_18210, acpP_1 (SBC2_18220), acpP_2 (SBC2_25930), acpP_3 (SBC2_78090).
  Indoleglycerol phosphate <=> Indole. Indoleglycerol phosphate <=> Indole + D-Glyceraldehyde 3-phosphate (R02340, EC 4.2.1.20). Catalysed by tryptophan synthase alpha chain: trpA; tryptophan synthase beta chain: trpB.
  L-Methionine <=> S-Adenosyl-L-methionine. Orthophosphate + Diphosphate + S-Adenosyl-L-methionine <=> ATP + L-Methionine + H2O (R00177, EC 2.5.1.6). Catalysed by S-adenosylmethionine synthetase: metK (SBC2_00870), SBC2_23950.
  Phosphoenolpyruvate <=> 3-Phosphonopyruvate (R00661, EC 5.4.2.9). Catalysed by phosphoenolpyruvate phosphomutase: prpB_1 (SBC2_10680).
  3-Phosphonopyruvate <=> Phosphonoacetaldehyde. 3-Phosphonopyruvate <=> Phosphonoacetaldehyde + CO2 (R04053, EC 4.1.1.82). Catalysed by phosphonopyruvate decarboxylase: SBC2_10690.
  Prephenate <=> L-Arogenate. Oxaloacetate + L-Arogenate <=> L-Aspartate + Prephenate (R01731, EC 2.6.1.57). Catalysed by aromatic-amino-acid transaminase: tyrB_1, tyrB_2.
  L-Arogenate <=> L-Phenylalanine. L-Arogenate <=> L-Phenylalanine + H2O + CO2 (R00691, EC 4.2.1.51, 4.2.1.91). Catalysed by cyclohexadienyl dehydratase: pheC; chorismate mutase / prephenate dehydratase: pheA.
  3-Dehydroshikimate <=> 3,4-Dihydroxybenzoate. 3-Dehydroshikimate <=> 3,4-Dihydroxybenzoate + H2O (R01627, EC 4.2.1.118). Catalysed by 3-dehydroshikimate dehydratase: SBC2_60950.
  L-Glutamate + L-Cysteine => gamma-L-Glutamyl-L-cysteine. ATP + L-Glutamate + L-Cysteine <=> ADP + Orthophosphate + gamma-L-Glutamyl-L-cysteine (R00894, EC 6.3.2.2). Catalysed by glutamate---cysteine ligase: SBC2_02680, gshA (SBC2_36140).
  L-Histidine => Hercynine. L-Histidine + 3 S-Adenosyl-L-methionine + H+ <=> Hercynine + 3 S-Adenosyl-L-homocysteine (R01169, EC 2.1.1.44). Catalysed by L-histidine Nalpha-methyltransferase: egtD (SBC2_70190).
  trans,trans-Farnesyl diphosphate <=> di-trans,poly-cis-Undecaprenyl diphosphate. trans,trans-Farnesyl diphosphate + 8 Isopentenyl diphosphate <=> di-trans,poly-cis-Undecaprenyl diphosphate + 8 Diphosphate (R06447, EC 2.5.1.31). Catalysed by undecaprenyl diphosphate synthase: ispU (SBC2_14540).
  trans,trans-Farnesyl diphosphate <=> all-trans-Octaprenyl diphosphate. trans,trans-Farnesyl diphosphate + 5 Isopentenyl diphosphate <=> all-trans-Octaprenyl diphosphate + 5 Diphosphate (R09248, EC 2.5.1.90). Catalysed by octaprenyl-diphosphate synthase: ispB (SBC2_30720).
  S-Farnesyl protein <=> Protein C-terminal S-farnesyl-L-cysteine. S-Farnesyl protein + H2O <=> Protein C-terminal S-farnesyl-L-cysteine + Peptide (R09845, EC 3.4.24.84). Catalysed by STE24 endopeptidase: htpX_2 (SBC2_26540).
  Acyl-carrier protein + Malonyl-CoA <=> Malonyl-[acyl-carrier protein]. Malonyl-CoA + Acyl-carrier protein <=> CoA + Malonyl-[acyl-carrier protein] (R01626, EC 2.3.1.39). Catalysed by [acyl-carrier-protein] S-malonyltransferase: fabD_1 (SBC2_25950), fabD_2 (SBC2_39800).
  Ultra-long-chain mono-unsaturated trans-2-enoyl-[acyl-carrier protein] <=> Ultra-long-chain mono-unsaturated acyl-[acyl-carrier protein]. Ultra-long-chain mono-unsaturated acyl-[acyl-carrier protein] + NAD+ <=> Ultra-long-chain mono-unsaturated trans-2-enoyl-[acyl-carrier protein] + NADH + H+ (R13269, EC 1.3.1.118). Catalysed by meromycolic acid enoyl-[acyl-carrier protein] reductase: inhA_1 (SBC2_30110).
  Ultra-long-chain di-unsaturated trans-2-enoyl-[acyl-carrier protein] <=> Ultra-long-chain di-unsaturated acyl-[acyl-carrier protein]. Ultra-long-chain di-unsaturated acyl-[acyl-carrier protein] + NAD+ <=> Ultra-long-chain di-unsaturated trans-2-enoyl-[acyl-carrier protein] + NADH + H+ (R13273, EC 1.3.1.118). Catalysed by meromycolic acid enoyl-[acyl-carrier protein] reductase: inhA_1.
  Acetyl-CoA <=> Malonyl-CoA. ATP + Acetyl-CoA + HCO3- <=> ADP + Orthophosphate + Malonyl-CoA (R00742, EC 6.4.1.2). Catalysed by acetyl-CoA carboxylase, biotin carboxylase subunit: accC (SBC2_30480); acetyl-CoA carboxylase carboxyl transferase subunit alpha: accA (SBC2_13820); acetyl-CoA carboxylase carboxyl transferase subunit beta: accD (SBC2_56350); acetyl-CoA carboxylase biotin carboxyl carrier protein: accB (SBC2_30470).
  Acetaldehyde <=> Acetate. Acetaldehyde + NAD+ + H2O <=> Acetate + NADH + H+ (R00710, EC 1.2.1.3). Catalysed by aldehyde dehydrogenase (NAD+): puuC_1 (SBC2_27700), betB_1 (SBC2_41070), puuC_2 (SBC2_49800), ald_2 (SBC2_51200), ald_3 (SBC2_51210), tgnC_2 (SBC2_54940), puuC_3 (SBC2_60130), betB_3 (SBC2_63940).
  Acetate <=> Acetyl-CoA. ATP + Acetate + CoA <=> AMP + Diphosphate + Acetyl-CoA (R00235, EC 6.2.1.1). Catalysed by acetyl-CoA synthetase: acs_2 (SBC2_23610), acsA_2 (SBC2_35460), acs_3 (SBC2_36660), acsA_3 (SBC2_70350), acsA_4 (SBC2_72050).
  Propanoyl-CoA + Acetyl-CoA <=> 2-Methylacetoacetyl-CoA. Propanoyl-CoA + Acetyl-CoA <=> CoA + 2-Methylacetoacetyl-CoA (R00927, EC 2.3.1.16). Catalysed by acetyl-CoA acyltransferase: fadA_2, pcaF_2, fadA_3, fadA_1.
  cis-beta-D-Glucosyl-2-hydroxycinnamate <=> cis-2-Hydroxycinnamate. cis-beta-D-Glucosyl-2-hydroxycinnamate + H2O <=> cis-2-Hydroxycinnamate + D-Glucose (R04998, EC 3.2.1.21). Catalysed by beta-glucosidase: SBC2_19590, bglA (SBC2_69840).
  Acetaldehyde <=> Acetate. Acetaldehyde + NADP+ + H2O <=> Acetate + NADPH + H+ (R00711, EC 1.2.1.-). Catalysed by aldehyde dehydrogenase: acoD (SBC2_40020).
  Malonyl-CoA <=> Dodecanoyl-[acyl-carrier protein]. Malonyl-CoA + Acetyl-CoA <=> Dodecanoyl-[acyl-carrier protein] (R11671). Catalysed by 3-oxoacyl-[acyl-carrier protein] reductase: fabG_1 (SBC2_12480), fabG_3 (SBC2_18320), SBC2_21960, fabG_4 (SBC2_25940), tsaC1_1 (SBC2_27710), fabG_5 (SBC2_30100), fabG_9 (SBC2_44700), fabG_12 (SBC2_47850), baiA_1 (SBC2_47870), bacC_2 (SBC2_48930), fabG_13 (SBC2_53280), fabG_15 (SBC2_57730), tsaC1_2 (SBC2_81820); enoyl-[acyl-carrier protein] reductase I: fabI_1 (SBC2_13950), inhA_1, fabI_2 (SBC2_80640); [acyl-carrier-protein] S-malonyltransferase: fabD_1, fabD_2.
  4-Hydroxybenzoyl-CoA <=> 4-Hydroxybenzoate. 4-Hydroxybenzoyl-CoA + H2O <=> 4-Hydroxybenzoate + CoA (R01301, EC 3.1.2.23). Catalysed by 4-hydroxybenzoyl-CoA thioesterase: SBC2_47180.
  Pyruvate <=> Phosphoenolpyruvate. ATP + Pyruvate + H2O <=> AMP + Phosphoenolpyruvate + Orthophosphate (R00199, EC 2.7.9.2). Catalysed by pyruvate, water dikinase: ppsA (SBC2_14680).
  Pyruvate <=> Phosphoenolpyruvate. ATP + Pyruvate <=> ADP + Phosphoenolpyruvate (R00200, EC 2.7.1.40). Catalysed by pyruvate kinase: SBC2_06470.
  Pyruvate <=> Acetyl-CoA. Pyruvate + CoA + NAD+ <=> Acetyl-CoA + CO2 + NADH + H+ (R00209, EC 1.2.1.104). Catalysed by pyruvate dehydrogenase E1 component: aceE_1 (SBC2_13130), aceE_2 (SBC2_21820); dihydrolipoyl dehydrogenase: sthA, lpdG, lpd; pyruvate dehydrogenase E2 component (dihydrolipoyllysine-residue acetyltransferase): aceF (SBC2_13140).
  Oxaloacetate <=> Phosphoenolpyruvate. GTP + Oxaloacetate <=> GDP + Phosphoenolpyruvate + CO2 (R00431, EC 4.1.1.32). Catalysed by phosphoenolpyruvate carboxykinase (GTP): pckG (SBC2_00390).
  Oxaloacetate <=> Phosphoenolpyruvate. ITP + Oxaloacetate <=> IDP + Phosphoenolpyruvate + CO2 (R00726, EC 4.1.1.32). Catalysed by phosphoenolpyruvate carboxykinase (GTP): pckG.
  4-Coumarate <=> 4-Hydroxystyrene. 4-Coumarate <=> 4-Hydroxystyrene + CO2 (R02952, EC 4.1.1.102). Catalysed by flavin prenyltransferase: ubiX_1, ubiX_2.
  Sinapyl alcohol <=> Syringyl lignin (R03919, EC 1.11.1.21). Catalysed by catalase-peroxidase: katG2 (SBC2_63340).
  Dopamine <=> 3,4-Dihydroxyphenylacetaldehyde. Dopamine + H2O + Oxygen <=> 3,4-Dihydroxyphenylacetaldehyde + Ammonia + Hydrogen peroxide (R04300, EC 1.4.3.4). Catalysed by monoamine oxidase: mao (SBC2_53170).
  L-Tyrosine <=> 3,4-Dihydroxy-L-phenylalanine. L-Tyrosine + Oxygen <=> 3,4-Dihydroxy-L-phenylalanine + H2O (R00731, EC 1.14.18.1). Catalysed by tyrosinase: SBC2_28520.
  L-Tyrosine <=> 3-(4-Hydroxyphenyl)pyruvate. L-Tyrosine + 2-Oxoglutarate <=> 3-(4-Hydroxyphenyl)pyruvate + L-Glutamate (R00734, EC 2.6.1.57, 2.6.1.9). Catalysed by histidinol-phosphate aminotransferase: hisC_1, hisC_3, hisC2, hisC_5; aromatic-amino-acid transaminase: tyrB_1, tyrB_2.
  Tyramine <=> Dopamine. Tyramine + Oxygen + NADH + H+ <=> Dopamine + NAD+ + H2O (R02383, EC 1.14.18.1). Catalysed by tyrosinase: SBC2_28520.
  Coniferyl alcohol <=> Guaiacyl lignin (R02596, EC 1.11.1.21). Catalysed by catalase-peroxidase: katG2.
  4-Coumaryl alcohol <=> p-Hydroxyphenyl lignin (R04007, EC 1.11.1.21). Catalysed by catalase-peroxidase: katG2.
  Dimethylallyl diphosphate <=> tRNA containing 6-isopentenyladenosine. Dimethylallyl diphosphate + tRNA adenine <=> Diphosphate + tRNA containing 6-isopentenyladenosine (R01122, EC 2.5.1.75). Catalysed by tRNA dimethylallyltransferase: miaA (SBC2_30240).
  Dimethylallyl diphosphate <=> 1-Hydroxy-2-methyl-2-butenyl 4-diphosphate. Dimethylallyl diphosphate + 2 Oxidized ferredoxin + H2O <=> 1-Hydroxy-2-methyl-2-butenyl 4-diphosphate + 2 Reduced ferredoxin + 2 H+ (R08210, EC 1.17.7.4). Catalysed by 4-hydroxy-3-methylbut-2-en-1-yl diphosphate reductase: ispH_1, ispH_2.
  Menaquinone <=> Menaquinol. Menaquinone + H+ + NADH <=> Menaquinol + NAD+ (R02964, EC 1.6.5.2). Catalysed by NAD(P)H dehydrogenase (quinone): pnpB (SBC2_17410), SBC2_23130, fldP (SBC2_33320); NAD(P)H dehydrogenase (quinone): SBC2_37890, qorB (SBC2_41590).
  Phylloquinol <=> Phylloquinone. Phylloquinone + NADH + H+ <=> Phylloquinol + NAD+ (R03816, EC 1.6.5.2). Catalysed by NAD(P)H dehydrogenase (quinone): pnpB, SBC2_23130, fldP; NAD(P)H dehydrogenase (quinone): SBC2_37890, qorB.
  L-Valine <=> 3-Methyl-2-oxobutanoic acid. L-Valine + Pyruvate <=> 3-Methyl-2-oxobutanoic acid + L-Alanine (R01215, EC 2.6.1.66). Catalysed by alanine-synthesizing transaminase: alaA (SBC2_16510).
  2-Oxoglutarate <=> Succinyl-CoA. 2-Oxoglutarate + CoA + NAD+ <=> Succinyl-CoA + CO2 + NADH + H+ (R08549, EC 1.2.1.105). Catalysed by 2-oxoglutarate dehydrogenase E1 component: sucA (SBC2_22220); dihydrolipoyl dehydrogenase: sthA, lpdG, lpd; 2-oxoglutarate dehydrogenase E2 component (dihydrolipoamide succinyltransferase): sucB (SBC2_22210).
  L-Glutamate <=> 2-Oxoglutarate. 2 L-Glutamate + NADP+ <=> L-Glutamine + 2-Oxoglutarate + NADPH + H+ (R00114, EC 1.4.1.13). Catalysed by glutamate synthase (NADPH) large chain: gltB (SBC2_32250); glutamate synthase (NADPH) small chain: gltD (SBC2_32240).
  L-Glutamate <=> L-Glutamyl 5-phosphate. ATP + L-Glutamate <=> ADP + L-Glutamyl 5-phosphate (R00239, EC 2.7.2.11). Catalysed by glutamate 5-kinase: proB (SBC2_30680).
  L-Glutamate <=> N-Acetyl-L-glutamate. Acetyl-CoA + L-Glutamate <=> CoA + N-Acetyl-L-glutamate (R00259, EC 2.3.1.1). Catalysed by amino-acid N-acetyltransferase: SBC2_73570; glutamate N-acetyltransferase / amino-acid N-acetyltransferase: argJ (SBC2_31010); amino-acid N-acetyltransferase: argA (SBC2_12910); N-acetylglutamate synthase: ypeA_2 (SBC2_54630).
  N-Acetyl-L-glutamate <=> N-Acetyl-L-glutamate 5-phosphate. ATP + N-Acetyl-L-glutamate <=> ADP + N-Acetyl-L-glutamate 5-phosphate (R02649, EC 2.7.2.8). Catalysed by acetylglutamate kinase: argB (SBC2_00730).
  Uroporphyrinogen I <=> Coproporphyrinogen I. Uroporphyrinogen I <=> Coproporphyrinogen I + 4 CO2 (R04972, EC 4.1.1.37). Catalysed by uroporphyrinogen decarboxylase: hemE.
  Protoporphyrin <=> Magnesium protoporphyrin. ATP + Protoporphyrin + Magnesium cation + H2O <=> ADP + Orthophosphate + Magnesium protoporphyrin + 2 H+ (R03877, EC 6.6.1.1). Catalysed by magnesium chelatase subunit I: bchI (SBC2_64850).
  Heme <=> Heme O. Heme + H2O + trans,trans-Farnesyl diphosphate <=> Heme O + Diphosphate (R07411, EC 2.5.1.141). Catalysed by heme o synthase: ctaB (SBC2_02950).
  Heme O <=> Heme A. Heme O + H2O + 2 Acceptor <=> Heme A + 2 Reduced acceptor (R07412, EC 1.17.99.9). Catalysed by heme a synthase: ctaA (SBC2_02940).
  Heme <=> Biliverdin-IX-delta. Heme + 3 Reduced acceptor + 3 Oxygen <=> Biliverdin-IX-delta + CO + Fe2+ + 3 Acceptor + 3 H2O (R11816, EC 1.14.99.58). Catalysed by heme oxygenase (biliverdin-IX-beta and delta-forming): SBC2_01230.
  3-Phospho-D-glycerate <=> 3-Phospho-D-glyceroyl phosphate. ATP + 3-Phospho-D-glycerate <=> ADP + 3-Phospho-D-glyceroyl phosphate (R01512, EC 2.7.2.3). Catalysed by phosphoglycerate kinase: pgk (SBC2_06460).
  3-Phospho-D-glycerate <=> 3-Phosphonooxypyruvate. 3-Phospho-D-glycerate + NAD+ <=> 3-Phosphonooxypyruvate + NADH + H+ (R01513, EC 1.1.1.95). Catalysed by D-3-phosphoglycerate dehydrogenase / 2-oxoglutarate reductase: ghrB_1 (SBC2_00380), serA (SBC2_70990).
  L-Serine <=> Pyruvate. L-Serine <=> Pyruvate + Ammonia (R00220, EC 4.3.1.17, 4.3.1.19). Catalysed by L-serine dehydratase: tdcG (SBC2_35390), sdaB (SBC2_55100); threonine dehydratase: ilvA_1 (SBC2_03710), psdht (SBC2_16630), tdcB_1 (SBC2_38110), tdcB_2 (SBC2_61190); L-serine/L-threonine ammonia-lyase: ilvA_2 (SBC2_63980).
  L-Serine <=> O-Phospho-L-serine. O-Phospho-L-serine + H2O <=> L-Serine + Orthophosphate (R00582, EC 3.1.3.3). Catalysed by phosphoserine phosphatase: SBC2_20630.
  O-Phospho-L-serine <=> 3-Phosphonooxypyruvate. O-Phospho-L-serine + 2-Oxoglutarate <=> 3-Phosphonooxypyruvate + L-Glutamate (R04173, EC 2.6.1.52). Catalysed by phosphoserine aminotransferase: serC_1 (SBC2_26890), serC_2 (SBC2_29460).
  L-Cystathionine <=> L-Homocysteine. L-Cystathionine + H2O <=> L-Homocysteine + Ammonia + Pyruvate (R01286, EC 4.4.1.13). Catalysed by cysteine-S-conjugate beta-lyase: metC_1 (SBC2_20640), metC_2 (SBC2_44330).
  L-Homocysteine <=> L-Methionine. 5-Methyltetrahydrofolate + L-Homocysteine <=> Tetrahydrofolate + L-Methionine (R00946, EC 2.1.1.13). Catalysed by 5-methyltetrahydrofolate--homocysteine methyltransferase: metH_1 (SBC2_02260), metH_2 (SBC2_02270).
  2-(2'-Methylthio)ethylmalic acid <=> 3-(2'-Methylthio)ethylmalic acid (R08620, EC 4.2.1.170). Catalysed by 3-isopropylmalate/(R)-2-methylmalate dehydratase large subunit: leuC_1, leuC_2, leuC_3, leuC_4.
  2-Oxo-5-methylthiopentanoic acid <=> Homomethionine. 2-Oxo-5-methylthiopentanoic acid + L-Amino acid <=> Homomethionine + 2-Oxo acid (R08622, EC 2.6.1.-). Catalysed by branched-chain amino acid aminotransferase: ilvE.
  L-Homocysteine <=> L-Methionine. 5-Methyltetrahydropteroyltri-L-glutamate + L-Homocysteine <=> Tetrahydropteroyltri-L-glutamate + L-Methionine (R04405, EC 2.1.1.14). Catalysed by 5-methyltetrahydropteroyltriglutamate--homocysteine methyltransferase: metE_1 (SBC2_39280), metE_2 (SBC2_39380).
  D-Glycerate <=> 2-Phospho-D-glycerate. D-Glycerate + ATP <=> 2-Phospho-D-glycerate + ADP (R08572, EC 2.7.1.165). Catalysed by glycerate 2-kinase: SBC2_16840.
  2-Phospho-D-glycerate <=> Phosphoenolpyruvate. 2-Phospho-D-glycerate <=> Phosphoenolpyruvate + H2O (R00658, EC 4.2.1.11). Catalysed by enolase 1/2/3: eno (SBC2_13490).
  2-Phospho-D-glycerate <=> 3-Phospho-D-glycerate (R01518, EC 5.4.2.11). Catalysed by 2,3-bisphosphoglycerate-dependent phosphoglycerate mutase: gpmA_1 (SBC2_02760); 2,3-bisphosphoglycerate-dependent phosphoglycerate mutase: pspB (SBC2_04200).
  Ammonia <=> Carbamoyl phosphate. ATP + Ammonia + HCO3- <=> ADP + Carbamoyl phosphate + H2O (R00150, EC 2.7.2.2). Catalysed by carbamate kinase: arcC1_1 (SBC2_35010), arcC1_2 (SBC2_80830).
  Ammonia <=> L-Glutamine. L-Glutamine + H2O <=> L-Glutamate + Ammonia (R00256, EC 6.3.5.5). Catalysed by carbamoyl-phosphate synthase large subunit: carB; carbamoyl-phosphate synthase small subunit: carA_1.
  L-Proline <=> (S)-1-Pyrroline-5-carboxylate. L-Proline + NAD+ <=> (S)-1-Pyrroline-5-carboxylate + NADH + H+ (R01248, EC 1.5.1.2). Catalysed by pyrroline-5-carboxylate reductase: proC (SBC2_04710).
  L-Proline <=> (S)-1-Pyrroline-5-carboxylate. L-Proline + NADP+ <=> (S)-1-Pyrroline-5-carboxylate + NADPH + H+ (R01251, EC 1.5.1.2). Catalysed by pyrroline-5-carboxylate reductase: proC.
  L-Proline <=> (S)-1-Pyrroline-5-carboxylate. L-Proline + Quinone <=> (S)-1-Pyrroline-5-carboxylate + Hydroquinone (R01253, EC 1.5.5.2). Catalysed by RHH-type transcriptional regulator, proline utilization regulon repressor / proline dehydrogenase / delta 1-pyrroline-5-carboxylate dehydrogenase: putA (SBC2_35480).
  ATP + Glycerol <=> ADP + sn-Glycerol 3-phosphate (R00847, EC 2.7.1.30). Catalysed by glycerol kinase: glpK (SBC2_48370).
  Links 1-Acylglycerol and Glycerol. 1-Acylglycerol + H2O <=> Glycerol + Fatty acid (R01351, EC 3.1.1.23). Catalysed by acylglycerol lipase: SBC2_26710.
  Links D-Glyceraldehyde and D-Glycerate. D-Glyceraldehyde + NAD+ + H2O <=> D-Glycerate + NADH + H+ (R01752, EC 1.2.1.3). Catalysed by aldehyde dehydrogenase (NAD+): puuC_1, betB_1, puuC_2, ald_2, ald_3, tgnC_2, puuC_3, betB_3.
  Links Triacylglycerol and 1,2-Diacyl-sn-glycerol. Triacylglycerol + H2O <=> 1,2-Diacyl-sn-glycerol + Fatty acid (R02250, EC 3.1.1.3). Catalysed by triacylglycerol lipase: SBC2_30750.
  Phosphatidate <=> CDP-diacylglycerol. CDP-diacylglycerol + H2O <=> CMP + Phosphatidate (R01797, EC 3.6.1.26). Catalysed by CDP-diacylglycerol pyrophosphatase: cdh (SBC2_67240).
  CDP-diacylglycerol <=> Phosphatidylserine. CDP-diacylglycerol + L-Serine <=> CMP + Phosphatidylserine (R01800, EC 2.7.8.8). Catalysed by CDP-diacylglycerol---serine O-phosphatidyltransferase: SBC2_24510.
  Phosphatidylserine <=> Phosphatidylethanolamine. Phosphatidylserine <=> Phosphatidylethanolamine + CO2 (R02055, EC 4.1.1.65). Catalysed by phosphatidylserine decarboxylase: psd (SBC2_24520).
  Phosphatidate <=> CDP-diacylglycerol. CTP + Phosphatidate <=> Diphosphate + CDP-diacylglycerol (R01799, EC 2.7.7.41). Catalysed by phosphatidate cytidylyltransferase: cdsA (SBC2_14550).
  Phosphatidate <=> 1-Acyl-sn-glycerol 3-phosphate. Phosphatidate + CoA <=> 1-Acyl-sn-glycerol 3-phosphate + Acyl-CoA (R02241, EC 2.3.1.51). Catalysed by 1-acyl-sn-glycerol-3-phosphate acyltransferase: SBC2_05540, SBC2_29130, SBC2_58810.
  Phosphatidylcholine <=> 1,2-Diacyl-sn-glycerol. Phosphatidylcholine + H2O <=> 1,2-Diacyl-sn-glycerol + Choline phosphate (R01312, EC 3.1.4.3). Catalysed by phospholipase C: plcN_1 (SBC2_39140), SBC2_40850, plcC (SBC2_56990), plcN_2 (SBC2_66200), plcN_3 (SBC2_71020), plcN_4 (SBC2_73550).
  1,2-Diacyl-sn-glycerol <=> Phosphatidate. ATP + 1,2-Diacyl-sn-glycerol <=> ADP + Phosphatidate (R02240, EC 2.7.1.107). Catalysed by diacylglycerol kinase (ATP): SBC2_24630.
  Phosphatidylethanolamine <=> 1,2-Diacyl-sn-glycerol. Phosphatidylethanolamine + H2O <=> 1,2-Diacyl-sn-glycerol + Ethanolamine phosphate (R02052, EC 3.1.4.3). Catalysed by phospholipase C: plcN_1, SBC2_40850, plcC, plcN_2, plcN_3, plcN_4.
  Phosphatidylethanolamine <=> Phosphatidyl-N-methylethanolamine. S-Adenosyl-L-methionine + Phosphatidylethanolamine <=> S-Adenosyl-L-homocysteine + Phosphatidyl-N-methylethanolamine (R02056, EC 2.1.1.17). Catalysed by phosphatidylethanolamine/phosphatidyl-N-methylethanolamine N-methyltransferase: olsG (SBC2_62130).
  Phosphatidyl-N-methylethanolamine <=> Phosphatidyl-N-dimethylethanolamine. S-Adenosyl-L-methionine + Phosphatidyl-N-methylethanolamine <=> S-Adenosyl-L-homocysteine + Phosphatidyl-N-dimethylethanolamine (R03424, EC 2.1.1.71). Catalysed by phosphatidylethanolamine/phosphatidyl-N-methylethanolamine N-methyltransferase: olsG.
  Phosphatidyl-N-dimethylethanolamine <=> Phosphatidylcholine. S-Adenosyl-L-methionine + Phosphatidyl-N-dimethylethanolamine <=> S-Adenosyl-L-homocysteine + Phosphatidylcholine (R01320, EC 2.1.1.71). Catalysed by phosphatidylethanolamine/phosphatidyl-N-methylethanolamine N-methyltransferase: olsG.
  ADP <=> ATP. ATP + NDP <=> ADP + Nucleoside triphosphate (R00331, EC 2.7.4.6). Catalysed by nucleoside-diphosphate kinase: ndk (SBC2_20970).
  L-Glutamate 5-semialdehyde <=> L-Glutamyl 5-phosphate. L-Glutamate 5-semialdehyde + Orthophosphate + NADP+ <=> L-Glutamyl 5-phosphate + NADPH + H+ (R03313, EC 1.2.1.41). Catalysed by glutamate-5-semialdehyde dehydrogenase: proA (SBC2_05250).
